Glutathione metabolism in an organism or community that the file does not name
Subsystem of Automatic model generated with PRIAM (SantosRAC/UNICAMP_RACSMaster), a genome-scale metabolic model of an organism or community that the file does not name. It holds 8 reactions and 12 genes.
The model file names no subsystems; reactions are grouped by the subsystem or pathway that their identifiers have in BiGG, VMH, KEGG or MetaCyc, so a group may be only a fragment of its pathway.

1. trypanothione:hydroperoxide oxidoreductase (R08362)
   ROOH + Trypanothione -> ROH + H2O + Trypanothione disulfide  (default Compartment)
   Genes: (evm.model.KI545892.1.126) or (evm.model.KI545857.1.152) or (evm.model.KI545893.1.246) or (evm.model.KI545866.1.50)
   KEGG R08362

2. (5-Glutamyl)-peptide:amino-acid 5-glutamyltransferase (R03916)
   R-S-Glutathione + H2O -> R-S-Cysteinylglycine + L-Glutamate  (default Compartment)
   Genes: (evm.model.KI545884.1.173) or (evm.model.KI545894.1.92)
   KEGG R03916

3. L-Glutamate:L-cysteine gamma-ligase (ADP-forming) (R00894)
   ATP + L-Glutamate + L-Cysteine <-> Orthophosphate + ADP + gamma-L-Glutamyl-L-cysteine  (default Compartment)
   Genes: evm.model.KI545895.1.143
   KEGG R00894

4. glutathione hydralase (periplasmic) (R00494)
   Glutathione + H2O <-> Cys-Gly + L-Glutamate  (default Compartment)
   Genes: (evm.model.KI545884.1.173) or (evm.model.KI545894.1.92)
   KEGG R00494

5. membrane alanyl aminopeptidase (R00899)
   Cys-Gly + H2O <-> Glycine + L-Cysteine  (default Compartment)
   Genes: (evm.model.KI545893.1.79) or (evm.model.KI545852.1.64 and evm.model.KI545873.1.774)
   KEGG R00899

6. Isocitrate:NADP+ oxidoreductase (decarboxylating) (R00267)
   NADP+ + Isocitrate <-> H+ + NADPH + 2-Oxoglutarate + CO2  (default Compartment)
   Genes: evm.model.KI545863.1.126
   KEGG R00267

7. glutathione:NADP+ oxidoreductase (R00115)
   NADP+ + 2 Glutathione -> Glutathione disulfide + H+ + NADPH  (default Compartment)
   Genes: evm.model.KI545873.1.282
   KEGG R00115

8. tryparedoxin:hydroperoxide oxidoreductase (R08360)
   Tryparedoxin + ROOH -> Tryparedoxin disulfide + ROH + H2O  (default Compartment)
   Genes: (evm.model.KI545892.1.126) or (evm.model.KI545857.1.152) or (evm.model.KI545893.1.246) or (evm.model.KI545866.1.50)
   KEGG R08360